Cardiolipin Biosynthesis CL(10:0/i-12:0/18:0/a-25:0) (SMP0180264)

Organism: Homo sapiens
Category: Metabolite Pathway / Metabolic

Summary
Cardiolipin (CL) is an important component of the inner mitochondrial membrane where it constitutes about 20% of the total lipid composition. It is essential for the optimal function of numerous enzymes that are involved in mitochondrial energy metabolism (Wikipedia). Cardiolipin biosynthesis occurs mainly in the mitochondria, but there also exists an alternative synthesis route for CDP-diacylglycerol that takes place in the endoplasmic reticulum. This second route may supplement this pathway. All membrane-localized enzymes are coloured dark green in the image. First, dihydroxyacetone phosphate (or glycerone phosphate) from glycolysis is used by the cytosolic enzyme glycerol-3-phosphate dehydrogenase [NAD(+)] to synthesize sn-glycerol 3-phosphate. Second, the mitochondrial outer membrane enzyme glycerol-3-phosphate acyltransferase esterifies an acyl-group to the sn-1 position of sn-glycerol 3-phosphate to form 1-acyl-sn-glycerol 3-phosphate (lysophosphatidic acid or LPA). Third, the enzyme 1-acyl-sn-glycerol-3-phosphate acyltransferase converts LPA into phosphatidic acid (PA or 1,2-diacyl-sn-glycerol 3-phosphate) by esterifying an acyl-group to the sn-2 position of the glycerol backbone. PA is then transferred to the inner mitochondrial membrane to continue cardiolipin synthesis. Fourth, magnesium-dependent phosphatidate cytidylyltransferase catalyzes the conversion of PA into CDP-diacylglycerol. Fifth, CDP-diacylglycerol--glycerol-3-phosphate 3-phosphatidyltransferase synthesizes phosphatidylglycerophosphate (PGP). Sixth, phosphatidylglycerophosphatase and protein-tyrosine phosphatase dephosphorylates PGP to form phosphatidylglycerol (PG). Last, cardiolipin synthase catalyzes the synthesis of cardiolipin by transferring a phosphatidyl group from a second CDP-diacylglycerol to PG. It requires a divalent metal cation cofactor.

References
PMID 16678169, PMID 21173190, PMID 22409430, PMID 16460752, PMID 24549054, PMID 7772607, PMID 14702039, PMID 17974005